One subsystem of SRR9220300.asm1 (Gibbons-Lab/2021_microbiome_course_data), a genome-scale metabolic model of an organism or community that the file does not name: 13 reactions and 8 genes.
The model file names no subsystems; reactions are grouped by the subsystem or pathway that their identifiers have in BiGG, VMH, KEGG or MetaCyc, so a group may be only a fragment of its pathway.

- Butanol + NADP+ => Butanal + H+ + NADPH in the cytosol. Alcohol dehydrogenase (butanol) NADP depnedent (EC 1.1.1.-, 1.1.1.1, 1.1.1.188, 1.1.1.2, 1.1.1.21), encoded by k141_41_1. KEGG R03545; MetaNetX MNXR95729.
- Butanal + H+ + NADH <=> 1-Butanol + NAD+ in the cytosol. Butanol synthase (EC 1.1.1.-), encoded by k141_41_1. Rhea 33199, 33200; KEGG R03544; MetaNetX MNXR95728.
- Butanal + H+ + NADPH => 1-Butanol + NADP+ in the cytosol. Butanol synthase (NADPH) (EC 1.1.1.-, 1.1.1.1, 1.1.1.188, 1.1.1.2, 1.1.1.21), encoded by k141_22_94 or k141_41_1. KEGG R03545; MetaNetX MNXR95729.
- (R)-3-Hydroxybutanoate + NAD+ <=> Acetoacetate + H+ + NADH in the cytosol. 3-HYDROXYBUTYRATE-DEHYDROGENASE-RXN (EC 1.1.1.30), encoded by k141_6_12. Rhea 20521, 20522; KEGG R01361; MetaNetX MNXR96232.
- Butanoyl-CoA + H+ + NADPH => Butanal + CoA + NADP+ in the cytosol. BNOCA, encoded by k141_41_1.
- Butanoyl-CoA + H+ + NADH => Butanal + CoA + NAD+ in the cytosol. Butyryl-coA reductase (NADH) (EC 1.2.1.10, 1.2.1.57, 1.2.1.87), encoded by k141_41_1. Rhea 22968, 22969; KEGG R01172; MetaNetX MNXR96320.
- R R 2 3 Butanediol + NAD+ <=> R Acetoin + H+ + NADH in the cytosol. R R  butanediol dehydrogenase (EC 1.1.1.4), encoded by k141_61_2. MetaNetX MNXR96327.
- ATP + Butyrate (n-C4:0) <=> ADP + Butanoyl phosphate in the cytosol. Butyrate kinase (EC 2.7.2.7), no gene assigned. MetaNetX MNXR96349.
- Butanoyl-CoA + Phosphate <=> Butanoyl phosphate + CoA in the cytosol. Phosphate butyryltransferase (EC 2.3.1.19), encoded by k141_47_14. Rhea 20892, 20893; KEGG R01174; MetaNetX MNXR102390.
- Acetoacetyl-CoA + H+ + NADPH <=> (S)-3-Hydroxybutanoyl-CoA + NADP+ in the cytosol. 3-Hydroxybutanoyl-CoA:NADP+ oxidoreductase (EC 1.1.1.157, 1.1.1.35), encoded by k141_15_24. Rhea 16197, 16198; KEGG R01976; MetaNetX MNXR100565.
- CO2 + H2O <=> H+ + Bicarbonate in the cytosol. HCO3 equilibration reaction (EC 4.2.1.1), encoded by k141_79_10 (can also be spontaneous). Rhea 10748, 10749; KEGG R00132, R10092; MetaNetX MNXR100482.
- Hydroxymethylglutaryl CoA => Acetoacetate + Acetyl-CoA in the cytosol. HMGL_2, encoded by k141_15_24.
- Acetaldehyde + Acetyl-CoA + H+ + NADH <=> S-acetoin + CoA + NAD+ in the cytosol. AAAN, encoded by k141_73_81.

Genes: k141_73_81, k141_41_1, k141_6_12, k141_61_2, k141_22_94, k141_15_24, k141_79_10, k141_47_14

Subsystem: Butanoate metabolism